Glyoxylate and dicarboxylate metabolism - Mesorhizobium sp. J8
KEGG pathway mesj00630
Organism: Mesorhizobium sp. J8 (Prokaryotes > Bacteria > Alphaproteobacteria > Mesorhizobium)
Genes are placed on KEGG's reference pathway by orthology. The organism may not use every step.
Class: Metabolism > Carbohydrate metabolism

## Glyoxylate cycle (module M00012, complete in this genome)
(1) Acetyl-CoA + Oxaloacetate <=> Citrate. Citrate + CoA <=> Acetyl-CoA + H2O + Oxaloacetate (R00351, EC 2.3.3.1). Catalysed by citrate synthase: MJ8_34550, MJ8_59440, MJ8_59450.
(2) Citrate <=> cis-Aconitate. Citrate <=> cis-Aconitate + H2O (R01325, EC 4.2.1.3). Catalysed by aconitate hydratase A / 2-methylisocitrate dehydratase: MJ8_62830.
(3) cis-Aconitate <=> Isocitrate. Isocitrate <=> cis-Aconitate + H2O (R01900, EC 4.2.1.3). Catalysed by aconitate hydratase A / 2-methylisocitrate dehydratase: MJ8_62830.
(4) Isocitrate => Glyoxylate. Isocitrate <=> Succinate + Glyoxylate (R00479, EC 4.1.3.1). Catalysed by isocitrate/methylisocitrate lyase: MJ8_11710.
(5) Acetyl-CoA + Glyoxylate => (S)-Malate. (S)-Malate + CoA <=> Acetyl-CoA + H2O + Glyoxylate (R00472, EC 2.3.3.9). Catalysed by malate synthase: MJ8_01020. Alternatively: L-Malyl-CoA <=> Acetyl-CoA + Glyoxylate (R00473, EC 4.1.3.24). Catalysed by malyl-CoA/(S)-citramalyl-CoA lyase: MJ8_41070. Then: L-Malyl-CoA + H2O <=> (S)-Malate + CoA (R10612). No gene is listed for this reaction.
(6) (S)-Malate <=> Oxaloacetate. (S)-Malate + NAD+ <=> Oxaloacetate + NADH + H+ (R00342, EC 1.1.1.37). Catalysed by malate dehydrogenase: MJ8_62610.

## Propanoyl-CoA metabolism, propanoyl-CoA => succinyl-CoA (module M00741, complete in this genome)
(1) Propanoyl-CoA => (S)-Methylmalonyl-CoA. ATP + Propanoyl-CoA + HCO3- <=> ADP + Orthophosphate + (S)-Methylmalonyl-CoA (R01859, EC 6.4.1.3). Catalysed by propionyl-CoA carboxylase alpha subunit: MJ8_37970; propionyl-CoA carboxylase beta subunit: MJ8_33130.
(2) (S)-Methylmalonyl-CoA => (R)-Methylmalonyl-CoA. (R)-Methylmalonyl-CoA <=> (S)-Methylmalonyl-CoA (R02765, EC 5.1.99.1). Catalysed by methylmalonyl-CoA/ethylmalonyl-CoA epimerase: MJ8_41190.
(3) (R)-Methylmalonyl-CoA <=> Succinyl-CoA (R00833, EC 5.4.99.2). Catalysed by methylmalonyl-CoA mutase: MJ8_20550, MJ8_20560.

## Photorespiration (module M00532, partly present)
(1) D-Ribulose 1,5-bisphosphate => 2-Phosphoglycolate + 3-Phospho-D-glycerate. Reaction R03140. No gene is listed for this step.
(2) 2-Phosphoglycolate => Glycolate. 2-Phosphoglycolate + H2O <=> Glycolate + Orthophosphate (R01334, EC 3.1.3.18). Catalysed by phosphoglycolate phosphatase: MJ8_07220, MJ8_33960.
(3) Glycolate + Oxygen <=> Glyoxylate + Hydrogen peroxide (R00475, EC 1.1.3.15). Catalysed by glycolate dehydrogenase FAD-linked subunit: MJ8_12480; glycolate dehydrogenase FAD-binding subunit: MJ8_12490; glycolate dehydrogenase iron-sulfur subunit: MJ8_12500.
(4) Hydrogen peroxide => Oxygen. 2 Hydrogen peroxide <=> Oxygen + 2 H2O (R00009, EC 1.11.1.6). Catalysed by catalase: MJ8_17010.
(5) From the product of step 3: Glyoxylate + L-Glutamate => 2-Oxoglutarate + Glycine. Glycine + 2-Oxoglutarate <=> Glyoxylate + L-Glutamate (R00372, EC 2.6.1.44). Catalysed by alanine-glyoxylate transaminase / serine-glyoxylate transaminase / serine-pyruvate transaminase: MJ8_41060.
Alternative to step 5: Glyoxylate => Glycine. L-Alanine + Glyoxylate <=> Pyruvate + Glycine (R00369, EC 2.6.1.44). Catalysed by alanine-glyoxylate transaminase / serine-glyoxylate transaminase / serine-pyruvate transaminase: MJ8_41060.
(6) Glycine => L-Serine. 5,10-Methylenetetrahydrofolate + Glycine + H2O <=> Tetrahydrofolate + L-Serine (R00945, EC 2.1.2.1). Catalysed by glycine hydroxymethyltransferase: MJ8_15030, MJ8_31090.
(7) L-Serine + Glyoxylate <=> Hydroxypyruvate + Glycine (R00588, EC 2.6.1.45). Catalysed by alanine-glyoxylate transaminase / serine-glyoxylate transaminase / serine-pyruvate transaminase: MJ8_41060.
(8) Hydroxypyruvate => D-Glycerate. D-Glycerate + NAD+ <=> Hydroxypyruvate + NADH + H+ (R01388, EC 1.1.1.26, 1.1.1.81). Catalysed by glyoxylate reductase: MJ8_08360; glyoxylate/hydroxypyruvate reductase: MJ8_07710. Alternatively: D-Glycerate + NADP+ <=> Hydroxypyruvate + NADPH + H+ (R01392, EC 1.1.1.79, 1.1.1.81). Catalysed by glyoxylate/hydroxypyruvate reductase: MJ8_07710.
(9) D-Glycerate => 3-Phospho-D-glycerate. Reaction R01514. No gene is listed for this step.
(10) From the product of step 7: Glycine => Ammonia. Glycine + Tetrahydrofolate + NAD+ <=> 5,10-Methylenetetrahydrofolate + Ammonia + CO2 + NADH + H+ (R01221, EC 1.4.1.27). Catalysed by glycine cleavage system P protein (glycine dehydrogenase): MJ8_38090; dihydrolipoyl dehydrogenase: MJ8_33400, MJ8_62510, MJ8_63710; glycine cleavage system T protein (aminomethyltransferase): MJ8_38070; glycine cleavage system H protein: MJ8_38080.

## Ethylmalonyl pathway (module M00373, partly present)
(1) Acetyl-CoA => Acetoacetyl-CoA. 2 Acetyl-CoA <=> CoA + Acetoacetyl-CoA (R00238, EC 2.3.1.9). Catalysed by acetyl-CoA C-acetyltransferase: MJ8_08790, MJ8_17300, MJ8_20490, MJ8_59470.
(2) Acetoacetyl-CoA => (R)-3-Hydroxybutanoyl-CoA. (R)-3-Hydroxybutanoyl-CoA + NADP+ <=> Acetoacetyl-CoA + NADPH + H+ (R01977, EC 1.1.1.36). Catalysed by acetoacetyl-CoA reductase: MJ8_59480.
(3) (R)-3-Hydroxybutanoyl-CoA => Crotonoyl-CoA. Reaction R03027. No gene is listed for this step.
(4) Crotonoyl-CoA => (2S)-Ethylmalonyl-CoA. Reaction R09291. No gene is listed for this step.
(5) (2S)-Ethylmalonyl-CoA <=> (2R)-Ethylmalonyl-CoA (R09979, EC 5.1.99.1). Catalysed by methylmalonyl-CoA/ethylmalonyl-CoA epimerase: MJ8_41190.
(6) (2R)-Ethylmalonyl-CoA => (2S)-Methylsuccinyl-CoA. Reaction R09292. No gene is listed for this step.
(7) (2S)-Methylsuccinyl-CoA => 2-Methylfumaryl-CoA. Reaction R09293. No gene is listed for this step.
(8) 2-Methylfumaryl-CoA => L-erythro-3-Methylmalyl-CoA. Reaction R05076. No gene is listed for this step.
(9) L-erythro-3-Methylmalyl-CoA => Propanoyl-CoA + Glyoxylate. Propanoyl-CoA + Glyoxylate <=> L-erythro-3-Methylmalyl-CoA (R00934, EC 4.1.3.24). Catalysed by malyl-CoA/(S)-citramalyl-CoA lyase: MJ8_41070.
(10) Glyoxylate <=> L-Malyl-CoA. Reaction R00473 (MJ8_41070), as in step 5 of module M00012.
(11) L-Malyl-CoA => (S)-Malate. Reaction R10612. No gene is listed for this step.
(12) From the product of step 9: Propanoyl-CoA => (S)-Methylmalonyl-CoA. Reaction R01859 (MJ8_37970, MJ8_33130), as in step 1 of module M00741.
(13) (S)-Methylmalonyl-CoA => (R)-Methylmalonyl-CoA. Reaction R02765 (MJ8_41190), as in step 2 of module M00741.
(14) (R)-Methylmalonyl-CoA => Succinyl-CoA. Reaction R00833 (MJ8_20550, MJ8_20560), as in step 3 of module M00741.

## Further reactions
L-threo-3-Methylaspartate => Mesaconate. L-threo-3-Methylaspartate <=> Mesaconate + Ammonia (R03696, EC 4.3.1.2). Catalysed by methylaspartate ammonia-lyase: MJ8_14450.
Glyoxylate => 2-Hydroxy-3-oxopropanoate. 2 Glyoxylate <=> 2-Hydroxy-3-oxopropanoate + CO2 (R00013, EC 4.1.1.47). Catalysed by tartronate-semialdehyde synthase: MJ8_32380.
Formate <=> CO2. Formate + NAD+ <=> H+ + CO2 + NADH (R00519, EC 1.17.1.9). Catalysed by formate dehydrogenase major subunit: MJ8_07080; formate dehydrogenase iron-sulfur subunit: MJ8_07090; formate dehydrogenase subunit delta: MJ8_07060; formate dehydrogenase subunit gamma: MJ8_07100.
(S)-Malate => L-Malyl-CoA. ATP + (S)-Malate + CoA <=> ADP + Orthophosphate + L-Malyl-CoA (R01256, EC 6.2.1.9). Catalysed by malate-CoA ligase subunit alpha: MJ8_41090; malate-CoA ligase subunit beta: MJ8_41080.
Glycolate <=> Glyoxylate. Glycolate + NADP+ <=> Glyoxylate + NADPH + H+ (R00465, EC 1.1.1.79). Catalysed by glyoxylate/hydroxypyruvate reductase: MJ8_07710.
Glycolate => Glyoxylate. Glycolate + Acceptor <=> Glyoxylate + Reduced acceptor (R00476, EC 1.1.99.14). Catalysed by glycolate dehydrogenase FAD-linked subunit: MJ8_12480; glycolate dehydrogenase FAD-binding subunit: MJ8_12490; glycolate dehydrogenase iron-sulfur subunit: MJ8_12500.
Glycolate <=> Glyoxylate. Glycolate + NAD+ <=> Glyoxylate + NADH + H+ (R00717, EC 1.1.1.26). Catalysed by glyoxylate reductase: MJ8_08360.
L-Glutamate => L-Glutamine. ATP + L-Glutamate + Ammonia <=> ADP + Orthophosphate + L-Glutamine (R00253, EC 6.3.1.2). Catalysed by glutamine synthetase: MJ8_04460, MJ8_11660, MJ8_12190, MJ8_18080, MJ8_33030, MJ8_33080, MJ8_42520, MJ8_53670, MJ8_56030, MJ8_56110.
Hydroxypyruvate <=> 2-Hydroxy-3-oxopropanoate (R01394, EC 5.3.1.22). Catalysed by hydroxypyruvate isomerase: MJ8_32390.
D-Glycerate <=> 2-Hydroxy-3-oxopropanoate. D-Glycerate + NAD+ <=> 2-Hydroxy-3-oxopropanoate + NADH + H+ (R01745, EC 1.1.1.60). Catalysed by 2-hydroxy-3-oxopropionate reductase: MJ8_10750, MJ8_32400.
D-Glycerate <=> 2-Hydroxy-3-oxopropanoate. D-Glycerate + NADP+ <=> 2-Hydroxy-3-oxopropanoate + NADPH + H+ (R01747, EC 1.1.1.60). Catalysed by 2-hydroxy-3-oxopropionate reductase: MJ8_10750, MJ8_32400.
D-Glycerate => 2-Phospho-D-glycerate. D-Glycerate + ATP <=> 2-Phospho-D-glycerate + ADP (R08572, EC 2.7.1.165). Catalysed by glycerate 2-kinase: MJ8_04430.
Acetate => Acetyl-CoA. ATP + Acetate + CoA <=> AMP + Diphosphate + Acetyl-CoA (R00235, EC 6.2.1.1). Catalysed by acetyl-CoA synthetase: MJ8_23880, MJ8_61050.
4-Hydroxy-2-oxoglutarate <=> Pyruvate + Glyoxylate (R00470, EC 4.1.3.42). Catalysed by 2-dehydro-3-deoxyphosphogluconate aldolase / (4S)-4-hydroxy-2-oxoglutarate aldolase: MJ8_53050.
N-Formylderivatives => Formate. N-Formyl-L-glutamate + H2O <=> Formate + L-Glutamate (R00525, EC 3.5.1.68). Catalysed by N-formylglutamate deformylase: MJ8_28720.

## Modules complete in this genome
Glyoxylate cycle (M00012)
Propanoyl-CoA metabolism, propanoyl-CoA => succinyl-CoA (M00741)
Glycine cleavage system (M00621)
